Paracoccus_denitrificans (SergioBordel/ModelParacoccus): Glycine, serine and threonine metabolism
Organism: Paracoccus denitrificans
30 reactions and 44 genes.
The model file names no subsystems; reactions are grouped by the subsystem or pathway that their identifiers have in BiGG, VMH, KEGG or MetaCyc, so a group may be only a fragment of its pathway.

1. ATP:L-aspartate 4-phosphotransferase (rxn00337_c0), EC 2.7.2.4
   ATP + L-Aspartate ⇌ ADP + 4-Phospho-L-aspartate  (cytosol_0)
   Genes: 6666666.653812.peg.888 or 6666666.653812.peg.888

2. L-Aspartate-4-semialdehyde:NADP+ oxidoreductase (phosphorylating) (rxn01643_c0), EC 1.2.1.11
   NADPH + H+ + 4-Phospho-L-aspartate → NADP + Phosphate + L-Aspartate4-semialdehyde  (cytosol_0)
   Genes: 6666666.653812.peg.2858 or 6666666.653812.peg.2858

3. L-Homoserine:NAD+ oxidoreductase (rxn01301_c0), EC 1.1.1.3
   NAD + L-Homoserine ⇌ NADH + H+ + L-Aspartate4-semialdehyde  (cytosol_0)

4. L-Homoserine:NADP+ oxidoreductase (rxn01302_c0), EC 1.1.1.3
   NADP + L-Homoserine ⇌ NADPH + H+ + L-Aspartate4-semialdehyde  (cytosol_0)
   Genes: 6666666.653812.peg.3794 or 6666666.653812.peg.3491

5. ATP:(R)-glycerate 3-phosphotransferase (rxn01102_c0), EC 2.7.1.31
   ATP + Glycerate → ADP + H+ + 3-Phosphoglycerate  (cytosol_0)
   Genes: 6666666.653812.peg.4735

6. 3-Phospho-D-glycerate:NAD+ 2-oxidoreductase (rxn01101_c0), EC 1.1.1.95
   NAD + 3-Phosphoglycerate → NADH + H+ + 3-Phosphonooxypyruvate  (cytosol_0)
   Genes: 6666666.653812.peg.2250 or 6666666.653812.peg.5145 or 6666666.653812.peg.5265 or 6666666.653812.peg.3537 or 6666666.653812.peg.4182 or 6666666.653812.peg.4774 or 6666666.653812.peg.837 or 6666666.653812.peg.2250 or 6666666.653812.peg.5145 or 6666666.653812.peg.5265 or 6666666.653812.peg.3537 or 6666666.653812.peg.4182 or 6666666.653812.peg.4774 or 6666666.653812.peg.837

7. 3-Phosphoserine:2-oxoglutarate aminotransferase (rxn02914_c0), EC 2.6.1.52
   2-Oxoglutarate + phosphoserine ⇌ L-Glutamate + 3-Phosphonooxypyruvate  (cytosol_0)
   Genes: 6666666.653812.peg.836

8. O phospho L homoserine phosphate lyase adding waterL threonine forming (rxn01069_c0), EC 4.2.3.1, 4.2.99.2
   H2O + O-Phospho-L-homoserine → Phosphate + L-Threonine  (cytosol_0)
   Genes: 6666666.653812.peg.4478

9. L threonine ammonia lyase 2 oxobutanoate forming (rxn00737_c0), EC 4.3.1.19
   L-Threonine → NH3 + 2-Oxobutyrate  (cytosol_0)
   Genes: 6666666.653812.peg.509

10. L threonine acetaldehyde lyase glycine forming (rxn00541_c0), EC 4.1.2.5
   L-Threonine ⇌ Glycine + Acetaldehyde  (cytosol_0)
   Genes: 6666666.653812.peg.3780

11. 5,10-Methylenetetrahydrofolate:glycine hydroxymethyltransferase (rxn00692_c0), EC 2.1.2.1
   H2O + Glycine + 5-10-Methylenetetrahydrofolate → L-Serine + Tetrahydrofolate  (cytosol_0)
   Genes: 6666666.653812.peg.946 Closed in the default model.

12. L-serine ammonia-lyase (rxn00165_c0), EC 4.2.1.13, 4.3.1.17, 4.3.1.19
   L-Serine → NH3 + Pyruvate  (cytosol_0)
   Genes: 6666666.653812.peg.4288

13. L serine hydro lyase adding 1 C indol 3 ylglycerol 3 phosphate L tryptophan and glyceraldehyde 3 phosphate forming (rxn01964_c0), EC 4.2.1.20
   L-Serine + Indoleglycerol phosphate → H2O + L-Tryptophan + Glyceraldehyde3-phosphate  (cytosol_0)
   Genes: 6666666.653812.peg.341 or 6666666.653812.peg.3924 or 6666666.653812.peg.3942

14. L serine hydro lyase adding hydrogen sulfide L cysteine forming (rxn05909_c0), EC 4.2.1.22
   L-Serine + H+ + H2S ⇌ H2O + L-Cysteine  (cytosol_0)
   Genes: 6666666.653812.peg.3995

15. L-Serine:glyoxylate aminotransferase (rxn00424_c0), EC 2.6.1.45
   Glyoxalate + L-Serine → Glycine + Hydroxypyruvate  (cytosol_0)
   Genes: 6666666.653812.peg.4056 or 6666666.653812.peg.748

16. Acetyl CoA glycine C acetyltransferase (rxn00274_c0), EC 2.3.1.29
   Acetyl-CoA + Glycine ⇌ CoA + L-2-Amino-acetoacetate  (cytosol_0)

17. glycine oxygen oxidoreductase deaminating (rxn00269_c0), EC 1.4.3.19, 1.4.3.2, 1.4.3.3
   H2O + O2 + Glycine → NH3 + H2O2 + Glyoxalate  (cytosol_0)
   Genes: 6666666.653812.peg.41

18. L-Arginine:glycine amidinotransferase (rxn00404_c0), EC 2.1.4.1
   Glycine + L-Arginine ⇌ Ornithine + Glycocyamine  (cytosol_0)
   Genes: 6666666.653812.peg.2565

19. glycine lipoylprotein oxidoreductase decarboxylating and acceptor aminomethylating (rxn06377_c0), EC 1.4.4.2
   Glycine + H+ + Lipoylprotein → CO2 + S-Aminomethyldihydrolipoylprotein  (cytosol_0)
   Genes: 6666666.653812.peg.4448 or 6666666.653812.peg.2404

20. S aminomethyldihydrolipoylprotein 6S tetrahydrofolate aminomethyltransferase ammonia forming (rxn06600_c0), EC 2.1.2.10
   Tetrahydrofolate + S-Aminomethyldihydrolipoylprotein → NH3 + 5-10-Methylenetetrahydrofolate + Dihydrolipolprotein  (cytosol_0)
   Genes: 6666666.653812.peg.4062

21. dihydrolipoylprotein:NAD+ oxidoreductase (rxn06493_c0), EC 1.8.1.4
   NAD + Dihydrolipolprotein ⇌ NADH + H+ + Lipoylprotein  (cytosol_0)
   Genes: 6666666.653812.peg.628 or (6666666.653812.peg.2405 and (6666666.653812.peg.4448 or 6666666.653812.peg.2404))

22. Succinyl-CoA:glycine C-succinyl-transferase(decarboxylating) (rxn00599_c0), EC 2.3.1.37
   Glycine + H+ + Succinyl-CoA → CoA + CO2 + 5-Aminolevulinate  (cytosol_0)
   Genes: 6666666.653812.peg.1864

23. rxn12191 (rxn12191_c0), EC 1.1.1.-, 1.1.1.1
   NADP + Choline ⇌ NADPH + H+ + Betaine aldehyde  (cytosol_0)
   Genes: 6666666.653812.peg.245 or 6666666.653812.peg.4723 or 6666666.653812.peg.295 or 6666666.653812.peg.2426

24. choline dehydrogenase (rxn10770_c0), EC 1.1.1.1
   NAD + Choline ⇌ NADH + H+ + Betaine aldehyde  (cytosol_0)
   Genes: 6666666.653812.peg.245 or 6666666.653812.peg.4723 or 6666666.653812.peg.295 or 6666666.653812.peg.2426

25. p-cumic alcohol:NAD+ oxidoreductase (rxn01867_c0), EC 1.2.1.8
   H2O + NAD + Betaine aldehyde → NADH + 2 H+ + BET  (cytosol_0)
   Genes: 6666666.653812.peg.1940

26. Trimethylaminoacetate:L-homosysteine S-methyltransferase (rxn02028_c0), EC 2.1.1.5
   Homocysteine + BET → L-Methionine + Dimethylglycine  (cytosol_0)
   Genes: 6666666.653812.peg.4090

27. p-Cumic alcohol:NADP+ oxidoreductase (rxn01868_c0), EC 1.2.1.8
   H2O + NADP + Betaine aldehyde → NADPH + 2 H+ + BET  (cytosol_0)
   Genes: 6666666.653812.peg.1940

28. O phospho L serine phosphohydrolase (rxn00420_c0), EC 3.1.3.3
   H2O + phosphoserine → Phosphate + L-Serine  (cytosol_0)
   Genes: 6666666.653812.peg.835

29. Sarcosine:oxygen oxidoreductase (demethylating) (rxn00433_c0), EC 1.5.3.1
   H2O + O2 + Sarcosine → H2O2 + Glycine + Formaldehyde  (cytosol_0)
   Genes: (6666666.653812.peg.528 or 6666666.653812.peg.5088) and (6666666.653812.peg.5090 or 6666666.653812.peg.524)

30. L-2,4-diaminobutanoate carboxy-lyase (rxn07465_c0), EC 4.1.1.86
   H+ + L-2,4-Diaminobutyrate ⇌ CO2 + 1,3-Propanediamine  (cytosol_0)
   Genes: 6666666.653812.peg.1758

Genes: 6666666.653812.peg.4288, 6666666.653812.peg.888, 6666666.653812.peg.4735, 6666666.653812.peg.946, 6666666.653812.peg.509, 6666666.653812.peg.2250, 6666666.653812.peg.5145, 6666666.653812.peg.5265, 6666666.653812.peg.3537, 6666666.653812.peg.4182, 6666666.653812.peg.4774, 6666666.653812.peg.837, 6666666.653812.peg.341, 6666666.653812.peg.3924, 6666666.653812.peg.3942, 6666666.653812.peg.2858, 6666666.653812.peg.4478, 6666666.653812.peg.245, 6666666.653812.peg.4723, 6666666.653812.peg.295, 6666666.653812.peg.2426, 6666666.653812.peg.835, 6666666.653812.peg.836, 6666666.653812.peg.4062, 6666666.653812.peg.1940, 6666666.653812.peg.628, 6666666.653812.peg.2405, 6666666.653812.peg.4448, 6666666.653812.peg.2404, 6666666.653812.peg.41, 6666666.653812.peg.528, 6666666.653812.peg.5088, 6666666.653812.peg.5090, 6666666.653812.peg.524, 6666666.653812.peg.4090, 6666666.653812.peg.2565, 6666666.653812.peg.3995, 6666666.653812.peg.1864, 6666666.653812.peg.3780, 6666666.653812.peg.1758, 6666666.653812.peg.3794, 6666666.653812.peg.3491, 6666666.653812.peg.4056, 6666666.653812.peg.748